Alternate Carbon and Nitrogen source, Dipeptide Metabolism in an organism or community that the file does not name
Subsystem of GCF_020709535.1 (pascalaldo/bigg_models_data), a genome-scale metabolic model of an organism or community that the file does not name. It holds 5 reactions and 1 gene.
The model file names no subsystems; reactions are grouped by the subsystem or pathway that their identifiers have in BiGG, VMH, KEGG or MetaCyc, so a group may be only a fragment of its pathway.

1. Beta Alaninamide amidohydrolase
   Beta Alaninamide + H2O → Beta-Alanine + Ammonium  (cytosol)
   Genes: CLOINNGCF_020709535_10095

2. Beta alanine L alanine dipeptidase
   Beta alanylL alanine + H2O → D-Alanine + L-Alanine  (cytosol)
   Genes: CLOINNGCF_020709535_10095

3. Beta alanine beta alanine dipeptidase
   Beta alanyl beta alanine + H2O → 2 D-Alanine  (cytosol)
   Genes: CLOINNGCF_020709535_10095

4. Beta alanine L glycine dipeptidase
   Beta alanylL glycine + H2O → D-Alanine + Glycine  (cytosol)
   Genes: CLOINNGCF_020709535_10095

5. Beta alanine L leucine dipeptidase
   Beta alanylL leucine + H2O → D-Alanine + L-Leucine  (cytosol)
   Genes: CLOINNGCF_020709535_10095